Basal transcription factors - Methanobacterium formicicum DSM1535
KEGG pathway mfi03022
Organism: Methanobacterium formicicum DSM1535 (Prokaryotes > Archaea > Methanobacteriota > Methanobacterium)
Genes are placed on KEGG's reference pathway by orthology. The organism may not use every step.
Only part of this genome's gene assignments is listed here.
Class: Genetic Information Processing > Transcription

## Genes
* tbp (DSM1535_0174): transcription initiation factor TFIID TATA-box-binding protein [K03120]
* tfb (DSM1535_0060): transcription initiation factor TFIIB [K03124]
